# Sulfur cycle - Aliarcobacter butzleri RM4018
KEGG pathway abu01320
Organism: Aliarcobacter butzleri RM4018 (Prokaryotes > Bacteria > Campylobacterota > Aliarcobacter)
The steps and any description are KEGG's general ones. This genome's genes are matched to them by orthology.
Class: Pathway map

## Assimilatory sulfate reduction, sulfate => H2S (module M00176, partly present)
1) Sulfate => Adenylyl sulfate. ATP + Sulfate <=> Diphosphate + Adenylyl sulfate (R00529, EC 2.7.7.4). Catalysed by sulfate adenylyltransferase subunit 1: cysNC (Abu_2175); sulfate adenylyltransferase subunit 2: cysD (Abu_2174).
2) Adenylyl sulfate => 3'-Phosphoadenylyl sulfate. Reaction R00509. No gene is listed for this step.
3) 3'-Phosphoadenylyl sulfate => Sulfite. Thioredoxin + 3'-Phosphoadenylyl sulfate <=> Thioredoxin disulfide + Sulfite + Adenosine 3',5'-bisphosphate (R02021, EC 1.8.4.8). Catalysed by phosphoadenosine phosphosulfate reductase: cysH (Abu_2173).
4) Sulfite => Hydrogen sulfide. Hydrogen sulfide + 6 Oxidized ferredoxin + 3 H2O <=> Sulfite + 6 Reduced ferredoxin + 6 H+ (R00859, EC 1.8.7.1). Catalysed by sulfite reductase (ferredoxin): nirA (Abu_2013), cysI (Abu_2176).

## Further reactions
  Thiosulfate => Tetrathionate. 2 Thiosulfate + 2 Ferricytochrome c <=> Tetrathionate + 2 Ferrocytochrome c (R00029, EC 1.8.2.2). Catalysed by thiosulfate dehydrogenase: Abu_0902.
  Thiosulfate => Sulfate. Thiosulfate + 5 H2O + 8 Ferricytochrome c <=> 2 Sulfate + 8 Ferrocytochrome c + 10 H+ (R10151). Catalysed by L-cysteine S-thiosulfotransferase: soxA (Abu_0570); L-cysteine S-thiosulfotransferase: soxX (Abu_0567); S-sulfosulfanyl-L-cysteine sulfohydrolase: soxB (Abu_0572); sulfane dehydrogenase subunit SoxC: soxC (Abu_0565); sulfur-oxidizing protein SoxY: soxY (Abu_0568); sulfur-oxidizing protein SoxZ: soxZ (Abu_0569); S-disulfanyl-L-cysteine oxidoreductase SoxD: soxD (Abu_0566).
  Hydrogen sulfide => L-Cysteine. O-Acetyl-L-serine + Hydrogen sulfide <=> L-Cysteine + Acetate (R00897, EC 2.5.1.47). Catalysed by cysteine synthase: cysK1 (Abu_2171), cysK2 (Abu_2299).

## Modules complete in this genome
  Cysteine biosynthesis, serine => cysteine (M00021)
  Sulfur oxidation, SOX system, thiosulfate => sulfate (M00595)
